One subsystem of Diaphorobacter-nitroreducens (paromita98/RECONSTRUCTION-OF-GENOME-SCALE-METABOLIC-MODEL), a genome-scale metabolic model of Diaphorobacter nitroreducens: 6 reactions and 6 genes.

1. 4-hydroxybenzaldehyde:NAD+ oxidoreductase, EC 1.2.1.28
   H2O + NAD + p-Hydroxybenzaldehyde ⇌ 2 H+ + NADH + 4-Hydroxybenzoate  (cytosol)
   Genes: NZ_CP016278_1_1242317_1243792 or NZ_CP016278_1_2094797_2096215 or NZ_CP016278_1_470305_468872 or NZ_CP016278_1_747386_745956

2. Benzaldehyde:NAD+ oxidoreductase, EC 1.2.1.29
   H2O + NAD + Benzaldehyde ⇌ 2 H+ + NADH + Benzoate  (cytosol)
   Genes: NZ_CP016278_1_1146172_1147626 or NZ_CP016278_1_1242317_1243792 or NZ_CP016278_1_2094797_2096215 or NZ_CP016278_1_470305_468872

3. p-Methylbenzaldehyde:NADP+ oxidoreductase, EC 1.2.1.7
   H2O + NADP + p-Tolualdehyde ⇌ 2 H+ + NADPH + Toluate  (cytosol)
   Genes: NZ_CP016278_1_1146172_1147626 or NZ_CP016278_1_1242317_1243792 or NZ_CP016278_1_225511_226860 or NZ_CP016278_1_470305_468872

4. rxn03934, EC 1.2.1.7
   H2O + NADP + o-Tolualdehyde ⇌ 2 H+ + NADPH + o-Toluate  (cytosol)
   Genes: NZ_CP016278_1_1146172_1147626 or NZ_CP016278_1_1242317_1243792 or NZ_CP016278_1_225511_226860 or NZ_CP016278_1_470305_468872

5. rxn03935, EC 1.2.1.7
   H2O + NADP + m-Tolualdehyde ⇌ 2 H+ + NADPH + m-toluate  (cytosol)
   Genes: NZ_CP016278_1_1146172_1147626 or NZ_CP016278_1_1242317_1243792 or NZ_CP016278_1_225511_226860 or NZ_CP016278_1_470305_468872

6. 3-hydroxybenzaldehyde:NAD+ oxidoreductase, EC 1.2.1.28
   H2O + NAD + 3-Hydroxybenzaldehyde ⇌ 2 H+ + NADH + 3-Hydroxybenzoate  (cytosol)
   Genes: NZ_CP016278_1_1242317_1243792 or NZ_CP016278_1_2094797_2096215 or NZ_CP016278_1_470305_468872 or NZ_CP016278_1_747386_745956

Subsystem: benzoate biosynthesis II (CoA-independent, non-beta-oxidative)